# Cardiolipin Biosynthesis CL(16:1(9Z)/18:1(9Z)/22:5(7Z,10Z,13Z,16Z,19Z)/16:1(9Z)) (SMP0093195, PW094216)

Organism: Rattus norvegicus
Category: Metabolite Pathway / Metabolic

## Steps
1. NADH + Dihydroxyacetone phosphate + Hydrogen Ion => NAD + Glycerol 3-phosphate; catalyst: Glycerol-3-phosphate dehydrogenase [NAD(+)], cytoplasmic (Gpd1l)
2. Palmitoleyl-CoA + Glycerol 3-phosphate => Coenzyme A + LPA(16:1(9Z)/0:0); catalyst: Glycerol-3-phosphate acyltransferase 2, mitochondrial (Gpat2)
3. LPA(16:1(9Z)/0:0) + Oleoyl-CoA => Coenzyme A + PA(16:1(9Z)/18:1(9Z)); catalyst: 1-acylglycerol-3-phosphate O-acyltransferase 1
4. Transport: PA(16:1(9Z)/18:1(9Z)) [Mitochondrial Outer Membrane] => PA(16:1(9Z)/18:1(9Z)) [Mitochondrial Inner Membrane]
5. PA(16:1(9Z)/18:1(9Z)) + Cytidine triphosphate => Pyrophosphate + CDP-DG(16:1(9Z)/18:1(9Z)); catalyst: Phosphatidate cytidylyltransferase (Cds2); EC 2.7.7.41
6. Glycerol 3-phosphate + CDP-DG(16:1(9Z)/18:1(9Z)) => Cytidine monophosphate + PGP(16:1(9Z)/18:1(9Z)); catalyst: CDP-diacylglycerol--glycerol-3-phosphate 3-phosphatidyltransferase (Pgs1); EC 2.7.8.5
7. Water + PGP(16:1(9Z)/18:1(9Z)) => PG(16:1(9Z)/18:1(9Z)) + Phosphate; catalyst: Phosphatidylglycerophosphatase and protein-tyrosine phosphatase 1 (Ptpmt1)
8. PG(16:1(9Z)/18:1(9Z)) + CDP-DG(22:5(7Z,10Z,13Z,16Z,19Z)/16:1(9Z)) => Cytidine monophosphate + CL(16:1(9Z)/18:1(9Z)/22:5(7Z,10Z,13Z,16Z,19Z)/16:1(9Z)); catalyst: Cardiolipin synthase (CMP-forming) (Crls1)

## Linked pathways
Glycolysis via Dihydroxyacetone phosphate

## Proteins
Phosphatidate cytidylyltransferase (Cds2, G3V8W2); Phosphatidylglycerophosphatase and protein-tyrosine phosphatase 1 (Ptpmt1, G3V7B6); CDP-diacylglycerol--glycerol-3-phosphate 3-phosphatidyltransferase (Pgs1, D4A5W8); Cardiolipin synthase (CMP-forming) (Crls1, Q5U2V5); Glycerol-3-phosphate dehydrogenase [NAD(+)] (Gpd1l, D3ZAP9); Glycerol-3-phosphate acyltransferase 2, mitochondrial (Gpat2, D3ZI76); 1-acylglycerol-3-phosphate O-acyltransferase 1

## Metabolites
CDP-DG(16:1(9Z)/18:1(9Z)); CDP-DG(22:5(7Z,10Z,13Z,16Z,19Z)/16:1(9Z)); CL(16:1(9Z)/18:1(9Z)/22:5(7Z,10Z,13Z,16Z,19Z)/16:1(9Z)); Coenzyme A; Cytidine monophosphate; Cytidine triphosphate; Dihydroxyacetone phosphate; Glycerol 3-phosphate; Hydrogen Ion; LPA(16:1(9Z)/0:0); NAD; NADH; Oleoyl-CoA; PA(16:1(9Z)/18:1(9Z)); PG(16:1(9Z)/18:1(9Z)); PGP(16:1(9Z)/18:1(9Z)); Palmitoleyl-CoA; Phosphate; Pyrophosphate; Water

## Summary
Cardiolipin (CL) is an important component of the inner mitochondrial membrane where it constitutes about 20% of the total lipid composition. It is essential for the optimal function of numerous enzymes that are involved in mitochondrial energy metabolism (Wikipedia). Cardiolipin biosynthesis occurs mainly in the mitochondria, but there also exists an alternative synthesis route for CDP-diacylglycerol that takes place in the endoplasmic reticulum. This second route may supplement this pathway. All membrane-localized enzymes are coloured dark green in the image. First, dihydroxyacetone phosphate (or glycerone phosphate) from glycolysis is used by the cytosolic enzyme glycerol-3-phosphate dehydrogenase [NAD(+)] to synthesize sn-glycerol 3-phosphate. Second, the mitochondrial outer membrane enzyme glycerol-3-phosphate acyltransferase esterifies an acyl-group to the sn-1 position of sn-glycerol 3-phosphate to form 1-acyl-sn-glycerol 3-phosphate (lysophosphatidic acid or LPA). Third, the enzyme 1-acyl-sn-glycerol-3-phosphate acyltransferase converts LPA into phosphatidic acid (PA or 1,2-diacyl-sn-glycerol 3-phosphate) by esterifying an acyl-group to the sn-2 position of the glycerol backbone. PA is then transferred to the inner mitochondrial membrane to continue cardiolipin synthesis. Fourth, magnesium-dependent phosphatidate cytidylyltransferase catalyzes the conversion of PA into CDP-diacylglycerol. Fifth, CDP-diacylglycerol--glycerol-3-phosphate 3-phosphatidyltransferase synthesizes phosphatidylglycerophosphate (PGP). Sixth, phosphatidylglycerophosphatase and protein-tyrosine phosphatase dephosphorylates PGP to form phosphatidylglycerol (PG). Last, cardiolipin synthase catalyzes the synthesis of cardiolipin by transferring a phosphatidyl group from a second CDP-diacylglycerol to PG. It requires a divalent metal cation cofactor.

## References
PMID 15057822, PMID 22673903, PMID 15489334, PMID 15632090